626522.3 (emmamglass/bacterialvaginosis_interactions): fatty acid beta-oxidation II (peroxisome)
Organism: Alloprevotella tannerae ATCC 51259
3 reactions and 2 genes.
The model file names no subsystems; reactions are grouped by the subsystem or pathway that their identifiers have in BiGG, VMH, KEGG or MetaCyc, so a group may be only a fragment of its pathway.
The model names genes by KEGG entries, such as lbj:LBJ_1648. These are probably homologs, not this organism's own genes.

1. Acyl-Coa Oxidase (rxn35692_c), EC 1.3.3.6
   Myristoyl-CoA + O2 -> (2E)-Tetradecenoyl-CoA + H2O2  (cytosol)
   Genes: lbj:LBJ_1648

2. Acyl-Coa Oxidase (rxn35691_c), EC 1.3.3.6
   Palmitoyl-CoA + O2 -> (2E)-Hexadecenoyl-CoA + H2O2  (cytosol)
   Genes: lbj:LBJ_1648

3. Acyl-Coa Oxidase (rxn35693_c), EC 1.3.3.6
   Hexanoyl-CoA + O2 -> (2E)-Hexenoyl-CoA + H2O2  (cytosol)
   Genes: lbj:LBJ_1648 or fnu:FN1424